One subsystem of AGORA2 Clostridioides mangenotii TR, a genome-scale metabolic model of Clostridioides mangenotii TR, version 2.01: 8 reactions and 7 genes.

1. 3,4-Dihydroxy-2-butanone-4-phosphate synthase, EC 4.1.99.12
   D-ribulose 5-phosphate(2-) → 3,4-dihydroxy-2-butanone 4-phosphate + Formate + H+  (cytosol)
   Genes: (T473_RS0110130 or T473_RS0110125) and (T473_RS0110125 or T473_RS0110130)

2. riboflavin synthase, EC 2.5.1.9
   4-(1-D-Ribitylamino)-5-aminouracil + 3,4-dihydroxy-2-butanone 4-phosphate → 6,7-Dimethyl-8-(1-D-ribityl)lumazine + 2 H2O + phosphate  (cytosol)
   Genes: T473_RS0110135

3. GTP cyclohydrolase II, EC 3.5.4.25
   GTP + 3 H2O → 2,5-Diamino-6-hydroxy-4-(5-phosphoribosylamino)-pyrimidine + Formate + 2 H+ + Diphosphate  (cytosol)
   Genes: T473_RS0110130 or T473_RS0110125

4. diaminohydroxyphosphoribosylaminopyrimidine deaminase, EC 3.5.4.26
   2,5-Diamino-6-hydroxy-4-(5-phosphoribosylamino)-pyrimidine + H2O + H+ → 5-Amino-6-(5-phosphoribosylamino)uracil + Ammonium  (cytosol)
   Genes: T473_RS0110115 and T473_RS0110115

5. 5-amino-6-(5-phosphoribosylamino)uracil reductase, EC 1.1.1.193
   5-Amino-6-(5-phosphoribosylamino)uracil + H+ + NADPH → 5-Amino-6-(5-phosphoribitylamino)uracil + NADP+  (cytosol)
   Genes: T473_RS0110115

6. GTP diphosphokinase, EC 2.7.6.5
   ATP + GTP → AMP + Guanosine 3-diphosphate 5-triphosphate + H+  (cytosol)
   Genes: T473_RS0105750 or T473_RS0101825

7. Riboflavin Kinase, EC 2.7.1.26
   ATP + Riboflavin → ADP + FMN + H+  (cytosol)
   Genes: T473_RS0103455 and T473_RS0103455

8. FMN Adenylyltransferase, EC 2.7.7.2
   ATP + FMN + H+ → FAD + Diphosphate  (cytosol)
   Genes: T473_RS0103455 and T473_RS0103455

Subsystem: Vitamin B2 metabolism